One subsystem of blankName (saracardoso/Metabolic_Models), a genome-scale metabolic model of Homo sapiens: 169 reactions and 205 genes (part 2 of 2).

83. MAR01163, EC 4.2.1.17
   5-oxo-12(R)-hydroxy-eicosa-(2E,8E,10E,14Z)-tetraenoyl-CoA + H2O → 3(S),12(R)-dihydroxy-5-oxo-eicosa-(8E,10E,14Z)-trienoyl-CoA  (mitochondria)
   Genes: HADHA and EHHADH and ECHS1
   Evidence: PMID 7649996

84. MAR01165, EC 1.1.1.35, 1.1.1.211
   3(S),12(R)-dihydroxy-5-oxo-eicosa-(8E,10E,14Z)-trienoyl-CoA + NAD+ → 3,5-dioxo-12(R)-hydroxy-eicosa-(8E,10E,14Z)-trienoyl-CoA + H+ + NADH  (mitochondria)
   Genes: HSD17B10 and HADHA and HADH
   Evidence: PMID 7649996

85. MAR01167, EC 2.3.1.16, 1.1.1.211
   3,5-dioxo-12(R)-hydroxy-eicosa-(8E,10E,14Z)-trienoyl-CoA + CoA → 3-oxo-10(R)-hydroxy-octadeca-(6E,8E,12Z)-trienoyl-CoA + acetyl-CoA  (mitochondria)
   Genes: HADHA and HADHB and ACAA2
   Evidence: PMID 7649996

86. MAR01170, EC 3.1.2.2
   3-oxo-10(R)-hydroxy-octadeca-(6E,8E,12Z)-trienoyl-CoA + H2O → 3-oxo-10(R)-hydroxy-octadeca-(6E,8E,12Z)-trienoate + CoA + H+  (mitochondria)
   Genes: ACOT7 or ACOT2 or BAAT or ACOT4 or ACOT1 or ACOT6
   Evidence: PMID 11673457

87. MAR01162, EC 1.3.3.6
   5-oxo-12(R)-hydroxy-eicosa-(8E,10E,14Z)-trienoyl-CoA + O2 → 5-oxo-12(R)-hydroxy-eicosa-(2E,8E,10E,14Z)-tetraenoyl-CoA + H2O2  (peroxisome)
   Genes: ACOX3 or ACOX1
   Evidence: PMID 7649996

88. MAR01164, EC 4.2.1.17
   5-oxo-12(R)-hydroxy-eicosa-(2E,8E,10E,14Z)-tetraenoyl-CoA + H2O → 3(S),12(R)-dihydroxy-5-oxo-eicosa-(8E,10E,14Z)-trienoyl-CoA  (peroxisome)
   Genes: HADHA and EHHADH and ECI1 and ECI2
   Evidence: PMID 7649996

89. MAR01166, EC 1.1.1.35, 1.1.1.211
   3(S),12(R)-dihydroxy-5-oxo-eicosa-(8E,10E,14Z)-trienoyl-CoA + NAD+ → 3,5-dioxo-12(R)-hydroxy-eicosa-(8E,10E,14Z)-trienoyl-CoA + H+ + NADH  (peroxisome)
   Genes: ACAA1 and EHHADH and HSD17B4
   Evidence: PMID 7649996

90. MAR01168, EC 2.3.1.16
   3,5-dioxo-12(R)-hydroxy-eicosa-(8E,10E,14Z)-trienoyl-CoA + CoA → 3-oxo-10(R)-hydroxy-octadeca-(6E,8E,12Z)-trienoyl-CoA + acetyl-CoA  (peroxisome)
   Genes: ACAA1 and MYO5B
   Evidence: PMID 7649996

91. MAR01171, EC 3.1.2.2
   3-oxo-10(R)-hydroxy-octadeca-(6E,8E,12Z)-trienoyl-CoA + H2O → 3-oxo-10(R)-hydroxy-octadeca-(6E,8E,12Z)-trienoate + CoA + H+  (peroxisome)
   Genes: ACOT7 or ACOT2 or BAAT or ACOT4 or ACOT1 or ACOT6
   Evidence: PMID 11673457

92. MAR01186
   5-oxo-(6E)-12-epi-LTB4 ⇌ 5-oxo-12-HETE  (cytosol)
   Evidence: PMID 1326548, 7929234

93. MAR01190, EC 1.1.1.184
   5-oxo-(6E)-12-epi-LTB4 + H+ + NADPH ⇌ 6-trans-12-epi-LTB4 + NADP+  (cytosol)
   Genes: DHRS4 or CBR1 or CBR3
   Evidence: PMID 9694844

94. MAR01191, EC 1.1.1.184
   5-oxo-(6E)-12-epi-LTB4 + H+ + NADPH ⇌ 6-trans-12-epi-LTB4 + NADP+  (mitochondria)
   Genes: DHRS4 or CBR1 or CBR3
   Evidence: PMID 9694844

95. MAR01192, EC 1.1.1.184
   5-oxo-(6E)-12-epi-LTB4 + H+ + NADPH ⇌ 6-trans-12-epi-LTB4 + NADP+  (peroxisome)
   Genes: DHRS4 or CBR1 or CBR3
   Evidence: PMID 9694844

96. MAR01193, EC 1.14.14.1
   5-oxo-(6E)-12-epi-LTB4 + H+ + NADPH ⇌ 6,7-dihydro-5-oxo-12-epi-LTB4 + NADP+  (cytosol)
   Genes: CYP3A43 or CYP2D6 or CYP3A5 or CYP2C18 or CYP2E1 or CYP2J2 or CYP19A1 or CYP1B1 or CYP2C9 or CYP2C8 or CYP1A1 or CYP1A2 or CYP4B1 or CYP2U1 or CYP3A4 or CYP3A7 or CYP2C19 or CYP2S1 or CYP4F11 or CYP4Z1 or CYP4F12 or CYP4X1 or CYP4F8 or CYP2B6 or CYP2F1 or CYP2A13 or CYP2A7 or CYP2A6 or CYP3A7-CYP3A51P
   Evidence: PMID 9694844

97. MAR01197
   6,7-dihydro-12-epi-LTB4 + NADP+ ⇌ 6,7-dihydro-5-oxo-12-epi-LTB4 + H+ + NADPH  (cytosol)

98. MAR01200, EC 6.2.1.3
   5-oxo-12(S)-hydroxy-eicosa-(8E,10E,14Z)-trienoyl-CoA + AMP + PPi ⇌ 6,7-dihydro-5-oxo-12-epi-LTB4 + ATP + CoA  (cytosol)
   Genes: ACSL4 or ACSBG1 or ACSL3 or ACSBG2 or SLC27A2 or ACSL1 or ACSL6 or ACSL5 or MEIKIN
   Evidence: PMID 9784915

99. MAR01194, EC 1.14.14.1
   5-oxo-(6E)-12-epi-LTB4 + H+ + NADPH ⇌ 6,7-dihydro-5-oxo-12-epi-LTB4 + NADP+  (mitochondria)
   Genes: CYP3A43 or CYP2D6 or CYP3A5 or CYP2C18 or CYP2E1 or CYP2J2 or CYP19A1 or CYP1B1 or CYP2C9 or CYP2C8 or CYP1A1 or CYP1A2 or CYP4B1 or CYP2U1 or CYP3A4 or CYP3A7 or CYP2C19 or CYP2S1 or CYP4F11 or CYP4Z1 or CYP4F12 or CYP4X1 or CYP4F8 or CYP2B6 or CYP2F1 or CYP2A13 or CYP2A7 or CYP2A6 or CYP3A7-CYP3A51P
   Evidence: PMID 9694844

100. MAR01198
   6,7-dihydro-12-epi-LTB4 + NADP+ ⇌ 6,7-dihydro-5-oxo-12-epi-LTB4 + H+ + NADPH  (mitochondria)

101. MAR01201, EC 6.2.1.3
   5-oxo-12(S)-hydroxy-eicosa-(8E,10E,14Z)-trienoyl-CoA + AMP + PPi ⇌ 6,7-dihydro-5-oxo-12-epi-LTB4 + ATP + CoA  (mitochondria)
   Genes: ACSL4 or ACSBG1 or ACSL3 or ACSBG2 or SLC27A2 or ACSL1 or ACSL6 or ACSL5 or MEIKIN
   Evidence: PMID 9784915

102. MAR01195, EC 1.14.14.1
   5-oxo-(6E)-12-epi-LTB4 + H+ + NADPH ⇌ 6,7-dihydro-5-oxo-12-epi-LTB4 + NADP+  (endoplasmic reticulum)
   Genes: CYP3A43 or CYP2D6 or CYP3A5 or CYP2C18 or CYP2E1 or CYP2J2 or CYP19A1 or CYP1B1 or CYP2C9 or CYP2C8 or CYP1A1 or CYP1A2 or CYP4B1 or CYP2U1 or CYP3A4 or CYP3A7 or CYP2C19 or CYP2S1 or CYP4F11 or CYP4Z1 or CYP4F12 or CYP4X1 or CYP4F8 or CYP2B6 or CYP2F1 or CYP2A13 or CYP2A7 or CYP2A6 or CYP3A7-CYP3A51P
   Evidence: PMID 9694844

103. MAR01202, EC 6.2.1.3
   5-oxo-12(S)-hydroxy-eicosa-(8E,10E,14Z)-trienoyl-CoA + AMP + PPi ⇌ 6,7-dihydro-5-oxo-12-epi-LTB4 + ATP + CoA  (endoplasmic reticulum)
   Genes: ACSL4 or ACSBG1 or ACSL3 or ACSBG2 or SLC27A2 or ACSL1 or ACSL6 or ACSL5 or MEIKIN
   Evidence: PMID 9784915

104. MAR01196, EC 1.14.14.1
   5-oxo-(6E)-12-epi-LTB4 + H+ + NADPH ⇌ 6,7-dihydro-5-oxo-12-epi-LTB4 + NADP+  (peroxisome)
   Genes: CYP3A43 or CYP2D6 or CYP3A5 or CYP2C18 or CYP2E1 or CYP2J2 or CYP19A1 or CYP1B1 or CYP2C9 or CYP2C8 or CYP1A1 or CYP1A2 or CYP4B1 or CYP2U1 or CYP3A4 or CYP3A7 or CYP2C19 or CYP2S1 or CYP4F11 or CYP4Z1 or CYP4F12 or CYP4X1 or CYP4F8 or CYP2B6 or CYP2F1 or CYP2A13 or CYP2A7 or CYP2A6 or CYP3A7-CYP3A51P
   Evidence: PMID 9694844

105. MAR01199
   6,7-dihydro-12-epi-LTB4 + NADP+ ⇌ 6,7-dihydro-5-oxo-12-epi-LTB4 + H+ + NADPH  (peroxisome)

106. MAR01203, EC 6.2.1.3
   5-oxo-12(S)-hydroxy-eicosa-(8E,10E,14Z)-trienoyl-CoA + AMP + PPi ⇌ 6,7-dihydro-5-oxo-12-epi-LTB4 + ATP + CoA  (peroxisome)
   Genes: ACSL4 or ACSBG1 or ACSL3 or ACSBG2 or SLC27A2 or ACSL1 or ACSL6 or ACSL5 or MEIKIN
   Evidence: PMID 9784915

107. MAR01204, EC 1.3.3.6
   5-oxo-12(S)-hydroxy-eicosa-(8E,10E,14Z)-trienoyl-CoA + O2 → 5-oxo-12(S)-hydroxy-eicosa-(2E,8E,10E,14Z)-tetraenoyl-CoA + H2O2  (mitochondria)
   Genes: ACOX3 or ACOX1
   Evidence: PMID 7649996

108. MAR01206, EC 4.2.1.17
   5-oxo-12(S)-hydroxy-eicosa-(2E,8E,10E,14Z)-tetraenoyl-CoA + H2O → 3(S),12(S)-dihydroxy-5-oxo-eicosa-(8E,10E,14Z)-trienoyl-CoA  (mitochondria)
   Genes: HADHA and EHHADH and ECHS1
   Evidence: PMID 7649996

109. MAR01208, EC 1.1.1.35, 1.1.1.211
   3(S),12(S)-dihydroxy-5-oxo-eicosa-(8E,10E,14Z)-trienoyl-CoA + NAD+ → 3,5-dioxo-12(S)-hydroxy-eicosa-(8E,10E,14Z)-trienoyl-CoA + H+ + NADH  (mitochondria)
   Genes: HSD17B10 and HADHA and HADH
   Evidence: PMID 7649996

110. MAR01210, EC 2.3.1.16, 1.1.1.211
   3,5-dioxo-12(S)-hydroxy-eicosa-(8E,10E,14Z)-trienoyl-CoA + CoA → 3-oxo-10(S)-hydroxy-octadeca-(6E,8E,12Z)-trienoyl-CoA + acetyl-CoA  (mitochondria)
   Genes: HADHA and HADHB and ACAA2
   Evidence: PMID 7649996

111. MAR01212, EC 3.1.2.2
   3-oxo-10(S)-hydroxy-octadeca-(6E,8E,12Z)-trienoyl-CoA + H2O → 3-oxo-10(S)-hydroxy-octadeca-(6E,8E,12Z)-trienoate + CoA + H+  (mitochondria)
   Genes: ACOT7 or ACOT2 or BAAT or ACOT4 or ACOT1 or ACOT6
   Evidence: PMID 11673457

112. MAR01205, EC 1.3.3.6
   5-oxo-12(S)-hydroxy-eicosa-(8E,10E,14Z)-trienoyl-CoA + O2 → 5-oxo-12(S)-hydroxy-eicosa-(2E,8E,10E,14Z)-tetraenoyl-CoA + H2O2  (peroxisome)
   Genes: ACOX3 or ACOX1
   Evidence: PMID 7649996

113. MAR01207, EC 4.2.1.17
   5-oxo-12(S)-hydroxy-eicosa-(2E,8E,10E,14Z)-tetraenoyl-CoA + H2O → 3(S),12(S)-dihydroxy-5-oxo-eicosa-(8E,10E,14Z)-trienoyl-CoA  (peroxisome)
   Genes: HADHA and EHHADH and ECI1 and ECI2
   Evidence: PMID 7649996

114. MAR01209, EC 1.1.1.35, 1.1.1.211
   3(S),12(S)-dihydroxy-5-oxo-eicosa-(8E,10E,14Z)-trienoyl-CoA + NAD+ → 3,5-dioxo-12(S)-hydroxy-eicosa-(8E,10E,14Z)-trienoyl-CoA + H+ + NADH  (peroxisome)
   Genes: ACAA1 and EHHADH and HSD17B4
   Evidence: PMID 7649996

115. MAR01211, EC 2.3.1.16
   3,5-dioxo-12(S)-hydroxy-eicosa-(8E,10E,14Z)-trienoyl-CoA + CoA → 3-oxo-10(S)-hydroxy-octadeca-(6E,8E,12Z)-trienoyl-CoA + acetyl-CoA  (peroxisome)
   Genes: ACAA1 and MYO5B
   Evidence: PMID 7649996

116. MAR01213, EC 3.1.2.2
   3-oxo-10(S)-hydroxy-octadeca-(6E,8E,12Z)-trienoyl-CoA + H2O → 3-oxo-10(S)-hydroxy-octadeca-(6E,8E,12Z)-trienoate + CoA + H+  (peroxisome)
   Genes: ACOT7 or ACOT2 or BAAT or ACOT4 or ACOT1 or ACOT6
   Evidence: PMID 11673457

117. MAR01245, EC 1.1.1.184
   20-COOH-10,11-dihydro-LTB4 + NADP+ → 20-COOH-LTB4 + H+ + NADPH  (mitochondria)
   Genes: DHRS4 or CBR1 or CBR3
   Evidence: PMID 9862787, 8847485

118. MAR01133, EC 1.2.1.3
   20-COOH-LTB4 + 2 H+ + NADH → 20-oxo-LTB4 + H2O + NAD+  (mitochondria)
   Genes: ALDH3A2 or ALDH2 or ALDH1B1 or ALDH9A1 or ALDH7A1
   Evidence: PMID 9799565, 9862787, 11368003 Closed in the default model.

119. MAR01247
   20-COOH-LTB4 + CoA + FAD + H2O + NAD+ → 18-COOH-LTB4 + acetyl-CoA + FADH2 + H+ + NADH  (mitochondria)

120. MAR01249, EC 6.2.1.3
   20-COOH-LTB4 + ATP + CoA ⇌ 20-CoA-20-oxo-LTB4 + AMP + PPi  (mitochondria)
   Genes: ACSL4 or ACSBG1 or ACSL3 or ACSBG2 or SLC27A2 or ACSL1 or ACSL6 or ACSL5 or MEIKIN
   Evidence: PMID 9784915

121. MAR01253, EC 1.3.3.6
   20-CoA-20-oxo-LTB4 + O2 → (18E)-20-oxo-20-CoA-LTB4 + H2O2  (mitochondria)
   Genes: ACOX3 or ACOX1
   Evidence: PMID 12054595

122. MAR01255, EC 4.2.1.17
   (18E)-20-oxo-20-CoA-LTB4 + H2O → 20-CoA-20-oxo-18r-hydroxy-LTB4  (mitochondria)
   Genes: HADHA and EHHADH and ECHS1
   Evidence: PMID 12054595

123. MAR01257, EC 1.1.1.35, 1.1.1.211
   20-CoA-20-oxo-18r-hydroxy-LTB4 + NAD+ → 18,20-dioxo-20-CoA-LTB4 + H+ + NADH  (mitochondria)
   Genes: HSD17B10 and HADHA and HADH
   Evidence: PMID 12054595

124. MAR01259, EC 2.3.1.16, 1.1.1.211
   18,20-dioxo-20-CoA-LTB4 + CoA → 18-CoA-18-oxo-dinor-LTB4 + acetyl-CoA  (mitochondria)
   Genes: HADHA and HADHB and ACAA2
   Evidence: PMID 12054595

125. MAR01261, EC 3.1.2.2
   18-CoA-18-oxo-dinor-LTB4 + H2O → CoA + H+ + omega-carboxy-trinor-LTB4  (mitochondria)
   Genes: ACOT7 or ACOT2 or BAAT or ACOT4 or ACOT1 or ACOT6
   Evidence: PMID 11673457

126. MAR01246, EC 1.1.1.184
   20-COOH-10,11-dihydro-LTB4 + NADP+ → 20-COOH-LTB4 + H+ + NADPH  (peroxisome)
   Genes: DHRS4 or CBR1 or CBR3
   Evidence: PMID 9862787, 8847485 Closed in the default model.

127. MAR01251, EC 6.2.1.3
   20-COOH-LTB4 + ATP + CoA ⇌ 20-CoA-20-oxo-LTB4 + AMP + PPi  (peroxisome)
   Genes: ACSL4 or ACSBG1 or ACSL3 or ACSBG2 or SLC27A2 or ACSL1 or ACSL6 or ACSL5 or MEIKIN
   Evidence: PMID 9784915

128. MAR01254, EC 1.3.3.6
   20-CoA-20-oxo-LTB4 + O2 → (18E)-20-oxo-20-CoA-LTB4 + H2O2  (peroxisome)
   Genes: ACOX3 or ACOX1
   Evidence: PMID 12054595

129. MAR01256, EC 4.2.1.17
   (18E)-20-oxo-20-CoA-LTB4 + H2O → 20-CoA-20-oxo-18r-hydroxy-LTB4  (peroxisome)
   Genes: HADHA and EHHADH and ECI1 and ECI2
   Evidence: PMID 12054595

130. MAR01258, EC 1.1.1.35, 1.1.1.211
   20-CoA-20-oxo-18r-hydroxy-LTB4 + NAD+ → 18,20-dioxo-20-CoA-LTB4 + H+ + NADH  (peroxisome)
   Genes: ACAA1 and EHHADH and HSD17B4
   Evidence: PMID 12054595

131. MAR01260, EC 2.3.1.16
   18,20-dioxo-20-CoA-LTB4 + CoA → 18-CoA-18-oxo-dinor-LTB4 + acetyl-CoA  (peroxisome)
   Genes: ACAA1 and MYO5B
   Evidence: PMID 12054595

132. MAR01262, EC 3.1.2.2
   18-CoA-18-oxo-dinor-LTB4 + H2O → CoA + H+ + omega-carboxy-trinor-LTB4  (peroxisome)
   Genes: ACOT7 or ACOT2 or BAAT or ACOT4 or ACOT1 or ACOT6
   Evidence: PMID 11673457

133. MAR01250, EC 6.2.1.3
   20-COOH-LTB4 + ATP + CoA → 20-CoA-20-oxo-LTB4 + AMP + PPi  (endoplasmic reticulum)
   Genes: ACSL4 or ACSBG1 or ACSL3 or ACSBG2 or SLC27A2 or ACSL1 or ACSL6 or ACSL5 or MEIKIN
   Evidence: PMID 9784915 Closed in the default model.

134. MAR01263, EC 6.2.1.3
   10,11-dihydro-LTB4-CoA + AMP + PPi → 10,11-dihydro-LTB4 + ATP + CoA  (cytosol)
   Genes: ACSL4 or ACSBG1 or ACSL3 or ACSBG2 or SLC27A2 or ACSL1 or ACSL6 or ACSL5 or MEIKIN
   Evidence: PMID 9784915 Closed in the default model.

135. MAR01264, EC 6.2.1.3
   10,11-dihydro-LTB4-CoA + AMP + PPi → 10,11-dihydro-LTB4 + ATP + CoA  (mitochondria)
   Genes: ACSL4 or ACSBG1 or ACSL3 or ACSBG2 or SLC27A2 or ACSL1 or ACSL6 or ACSL5 or MEIKIN
   Evidence: PMID 9784915 Closed in the default model.

136. MAR01265, EC 6.2.1.3
   10,11-dihydro-LTB4-CoA + AMP + PPi → 10,11-dihydro-LTB4 + ATP + CoA  (endoplasmic reticulum)
   Genes: ACSL4 or ACSBG1 or ACSL3 or ACSBG2 or SLC27A2 or ACSL1 or ACSL6 or ACSL5 or MEIKIN
   Evidence: PMID 9784915 Closed in the default model.

137. MAR01235, EC 1.14.13.30
   10,11-dihydro-LTB4 + H+ + NADPH + O2 → 20-OH-10,11-dihydro-LTB4 + H2O + NADP+  (endoplasmic reticulum)
   Genes: CYP4F11 or CYP4F22 or CYP4F2 or CYP4F8 or CYP4F3
   Evidence: PMID 9862787, 8244977 Closed in the default model.

138. MAR01237, EC 1.14.13.30
   20-OH-10,11-dihydro-LTB4 + H+ + NADPH + O2 → 10,11-dihydro-20-dihydroxy-LTB4 + H2O + NADP+  (endoplasmic reticulum)
   Genes: CYP4F11 or CYP4F22 or CYP4F2 or CYP4F8 or CYP4F3
   Evidence: PMID 9862787, 8244977 Closed in the default model.

139. MAR01239, EC 1.14.13.30
   10,11-dihydro-20-dihydroxy-LTB4 + H+ + NADPH + O2 → 10,11-dihydro-20-trihydroxy-LTB4 + H2O + NADP+  (endoplasmic reticulum)
   Genes: CYP4F11 or CYP4F22 or CYP4F2 or CYP4F8 or CYP4F3
   Evidence: PMID 9862787, 8244977 Closed in the default model.

140. MAR01270, EC 1.3.3.6
   10,11-dihydro-LTB4-CoA + O2 → 5(S),12(R)-dihydroxy-eicosa-2,8-trans-6,14-cis-tetraenoyl-CoA + H2O2  (mitochondria)
   Genes: ACOX3 or ACOX1
   Evidence: PMID 11368003, 9862787

141. MAR01272, EC 4.2.1.17
   5(S),12(R)-dihydroxy-eicosa-2,8-trans-6,14-cis-tetraenoyl-CoA + H2O → 3(S),5(S),12(R)-trihydroxy-eicosa-8-trans-6,14-cis-trienoyl-CoA  (mitochondria)
   Genes: HADHA and EHHADH and ECHS1
   Evidence: PMID 11368003, 9862787

142. MAR01274, EC 1.1.1.35, 1.1.1.211
   3(S),5(S),12(R)-trihydroxy-eicosa-8-trans-6,14-cis-trienoyl-CoA + NAD+ → 3-oxo-5(S),12(R)-dihydroxy-eicosa-8-trans-6,14-cis-trienoyl-CoA + H+ + NADH  (mitochondria)
   Genes: HSD17B10 and HADHA and HADH
   Evidence: PMID 11368003, 9862787

143. MAR01276, EC 2.3.1.16, 1.1.1.211
   3-oxo-5(S),12(R)-dihydroxy-eicosa-8-trans-6,14-cis-trienoyl-CoA + CoA → 3(S),10(R)-OH-octadeca-6-trans-4,12-cis-trienoyl-CoA + acetyl-CoA  (mitochondria)
   Genes: HADHA and HADHB and ACAA2
   Evidence: PMID 9862787, 11368003

144. MAR01278, EC 3.1.2.2
   3(S),10(R)-OH-octadeca-6-trans-4,12-cis-trienoyl-CoA + H2O → 3(S),10(R)-OH-octadeca-6-trans-4,12-cis-trienoate + CoA + H+  (mitochondria)
   Genes: ACOT7 or ACOT2 or BAAT or ACOT4 or ACOT1 or ACOT6
   Evidence: PMID 11673457

145. MAR01271, EC 1.3.3.6
   10,11-dihydro-LTB4-CoA + O2 → 5(S),12(R)-dihydroxy-eicosa-2,8-trans-6,14-cis-tetraenoyl-CoA + H2O2  (peroxisome)
   Genes: ACOX3 or ACOX1
   Evidence: PMID 11368003, 9862787

146. MAR01273, EC 4.2.1.17
   5(S),12(R)-dihydroxy-eicosa-2,8-trans-6,14-cis-tetraenoyl-CoA + H2O → 3(S),5(S),12(R)-trihydroxy-eicosa-8-trans-6,14-cis-trienoyl-CoA  (peroxisome)
   Genes: HADHA and EHHADH and ECI1 and ECI2
   Evidence: PMID 11368003, 9862787

147. MAR01275, EC 1.1.1.35, 1.1.1.211
   3(S),5(S),12(R)-trihydroxy-eicosa-8-trans-6,14-cis-trienoyl-CoA + NAD+ → 3-oxo-5(S),12(R)-dihydroxy-eicosa-8-trans-6,14-cis-trienoyl-CoA + H+ + NADH  (peroxisome)
   Genes: ACAA1 and EHHADH and HSD17B4
   Evidence: PMID 11368003, 9862787

148. MAR01277, EC 2.3.1.16
   3-oxo-5(S),12(R)-dihydroxy-eicosa-8-trans-6,14-cis-trienoyl-CoA + CoA → 3(S),10(R)-OH-octadeca-6-trans-4,12-cis-trienoyl-CoA + acetyl-CoA  (peroxisome)
   Genes: ACAA1 and MYO5B
   Evidence: PMID 9862787, 11368003

149. MAR01279, EC 3.1.2.2
   3(S),10(R)-OH-octadeca-6-trans-4,12-cis-trienoyl-CoA + H2O → 3(S),10(R)-OH-octadeca-6-trans-4,12-cis-trienoate + CoA + H+  (peroxisome)
   Genes: ACOT7 or ACOT2 or BAAT or ACOT4 or ACOT1 or ACOT6
   Evidence: PMID 11673457

150. MAR01280, EC 1.1.1.184
   10,11-dihydro-12-epi-LTB4 + NADP+ → 10,11-dihydro-12-oxo-LTB4 + H+ + NADPH  (cytosol)
   Genes: DHRS4 or CBR1 or CBR3 Closed in the default model.

151. MAR01281, EC 1.1.1.184
   10,11-dihydro-12-epi-LTB4 + NADP+ → 10,11-dihydro-12-oxo-LTB4 + H+ + NADPH  (mitochondria)
   Genes: DHRS4 or CBR1 or CBR3 Closed in the default model.

152. MAR01285
   10,11-dihydro-12-epi-LTB4 → 10,11-dihydro-LTB4  (cytosol)
   Evidence: PMID 9862787, 8244977 Closed in the default model.

153. MAR01287, EC 1.14.13.34
   H+ + leukotriene E4 + NADPH + O2 → 20-hydroxy-LTE4 + H2O + NADP+  (peroxisome)
   Evidence: PMID 12054595

154. MAR01288, EC 1.1.1.1
   20-hydroxy-LTE4 + NAD+ → 20-oxo-LTE4 + H+ + NADH  (peroxisome)
   Genes: ADHFE1 or ADH6 or ADH1A or ADH7 or ADH1B or ADH5 or ADH4 or ADH1C
   Evidence: PMID 12054595

155. MAR01289, EC 1.2.1.3
   20-oxo-LTE4 + H2O + NAD+ → 20-COOH-LTE4 + 2 H+ + NADH  (peroxisome)
   Genes: ALDH3A2 or ALDH2 or ALDH1B1 or ALDH9A1 or ALDH7A1
   Evidence: PMID 12054595

156. MAR01290, EC 6.2.1.3
   20-COOH-LTE4-CoA + AMP + PPi ⇌ 20-COOH-LTE4 + ATP + CoA  (peroxisome)
   Genes: ACSL4 or ACSBG1 or ACSL3 or ACSBG2 or SLC27A2 or ACSL1 or ACSL6 or ACSL5 or MEIKIN
   Evidence: PMID 9784915

157. MAR01291, EC 1.3.3.6
   20-COOH-LTE4-CoA + O2 → (18E)-20-oxo-20-CoA-LTE4 + H2O2  (peroxisome)
   Genes: ACOX3 or ACOX1
   Evidence: PMID 12054595

158. MAR01292, EC 4.2.1.17
   (18E)-20-oxo-20-CoA-LTE4 + H2O → 18(R)-hydroxy-20-oxo-20-CoA-LTE4  (peroxisome)
   Genes: HADHA and EHHADH and ECI1 and ECI2
   Evidence: PMID 12054595

159. MAR01293, EC 1.1.1.35, 1.1.1.211
   18(R)-hydroxy-20-oxo-20-CoA-LTE4 + NAD+ → 20-COOH-18-oxo-LTE4-CoA + H+ + NADH  (peroxisome)
   Genes: ACAA1 and EHHADH and HSD17B4
   Evidence: PMID 12054595, 12054595

160. MAR01294, EC 2.3.1.16
   20-COOH-18-oxo-LTE4-CoA + CoA → acetyl-CoA + omega-COOH-dinor-LTE4-CoA  (peroxisome)
   Genes: ACAA1 and MYO5B
   Evidence: PMID 12054595

161. MAR01295, EC 3.1.2.2
   18-COOH-LTE4 + CoA + H+ ⇌ H2O + omega-COOH-dinor-LTE4-CoA  (peroxisome)
   Genes: ACOT7 or ACOT2 or BAAT or ACOT4 or ACOT1 or ACOT6
   Evidence: PMID 11673457

162. MAR01296, EC 1.3.3.6
   O2 + omega-COOH-dinor-LTE4-CoA → 18-COOH-(16E)-dinor-LTE5-CoA + H2O2  (peroxisome)
   Genes: ACAA1 or ACOX3 or ACOX1 or ACOX2
   Evidence: PMID 12054595

163. MAR01297, EC 1.3.1.34
   18-COOH-(15E)-dinor-LTE4-CoA + NADP+ ⇌ 18-COOH-(16E)-dinor-LTE5-CoA + H+ + NADPH  (peroxisome)
   Genes: DECR1 or DECR2
   Evidence: PMID 12054595

164. MAR01298, EC 5.3.3.8
   16e-18-oxo-18-CoA-dinor-LTE4 ⇌ 18-COOH-(15E)-dinor-LTE4-CoA  (peroxisome)
   Genes: HADHA and EHHADH and ECI1 and ECI2
   Evidence: PMID 12054595

165. MAR01299, EC 4.2.1.17
   16e-18-oxo-18-CoA-dinor-LTE4 + H2O → 16(S)-hydroxy-18-oxo-18-CoA-LTE4  (peroxisome)
   Genes: HADHA and EHHADH and ECI1 and ECI2
   Evidence: PMID 12054595

166. MAR01300, EC 1.1.1.35, 1.1.1.211
   16(S)-hydroxy-18-oxo-18-CoA-LTE4 + NAD+ → 16,18-oxo-18-CoA-dinor-LTE4 + H+ + NADH  (peroxisome)
   Genes: ACAA1 and EHHADH and HSD17B4
   Evidence: PMID 12054595, 12054595

167. MAR01301, EC 2.3.1.16
   16e-18-oxo-18-CoA-dinor-LTE4 + CoA + H2O → acetyl-CoA + 5 H+ + omega-COOH-tetranor-LTE3-CoA  (peroxisome)
   Genes: ACAA1 and MYO5B

168. MAR01303, EC 1.3.3.6
   3 H+ + O2 + omega-COOH-tetranor-LTE3-CoA → (13E)-tetranor-16-oxo-16-CoA-LTE4 + H2O2  (peroxisome)
   Genes: ACOX3 or ACOX1

169. MAR01304, EC 3.1.2.2
   (13E)-tetranor-16-oxo-16-CoA-LTE4 + H2O → (13E)-tetranor-16-carboxy-LTE4 + CoA + H+  (peroxisome)
   Genes: ACOT7 or ACOT2 or BAAT or ACOT4 or ACOT1 or ACOT6
   Evidence: PMID 11673457

Subsystem: Leukotriene metabolism